folate polyglutamylation in an organism or community that the file does not name
Subsystem of Rectum.out.p_ctg.gfa.seq.fa.len.linear.fa.bin.313 (ParkinsonLab/ChickenGIT_modeling), a genome-scale metabolic model of an organism or community that the file does not name. It holds 7 reactions and 4 genes.

1. 7,8-dihydropteroate:L-glutamate ligase (ADP-forming) (rxn01603_c0), EC 6.3.2.12
   ATP + L-Glutamate + Dihydropteroate => ADP + Phosphate + H+ + Dihydrofolate  (cytosol)
   Genes: Rectum_out_p_ctg_gfa_seq_fa_len_linear_f_730456_731595

2. Tetrahydrofolate:L-glutamate gamma-ligase (ADP-forming) (rxn00689_c0), EC 6.3.2.17
   ATP + L-Glutamate + Tetrahydrofolate => ADP + Phosphate + H+ + THF-L-glutamate  (cytosol)
   Genes: Rectum_out_p_ctg_gfa_seq_fa_len_linear_f_730456_731607

3. Formate:tetrahydrofolate ligase (ADP-forming) (rxn00690_c0), EC 6.3.4.3
   ATP + Formate + Tetrahydrofolate => ADP + Phosphate + 10-Formyltetrahydrofolate  (cytosol)
   Genes: Rectum_out_p_ctg_gfa_seq_fa_len_linear_f_321300_319636

4. 10-Formyltetrahydrofolate:L-glutamate ligase (ADP-forming) (rxn01210_c0), EC 6.3.2.12
   ATP + L-Glutamate + 10-Formyltetrahydrofolate => ADP + Phosphate + H+ + 10-Formyl-THF-L-glutamate  (cytosol)
   Genes: Rectum_out_p_ctg_gfa_seq_fa_len_linear_f_730456_731595

5. 10-Formyltetrahydrofolyl L-glutamate:L-glutamate gamma-ligase (ADP-forming) (rxn06882_c0), EC 6.3.2.17
   ATP + L-Glutamate + 10-Formyl-THF-L-glutamate => ADP + Phosphate + H+ + 10-Formyl-THF-polyglutamate  (cytosol)
   Genes: Rectum_out_p_ctg_gfa_seq_fa_len_linear_f_730456_731607

6. 5,10-Methylenetetrahydrofolate:glycine hydroxymethyltransferase (rxn00692_c0), EC 2.1.2.1
   H2O + Glycine + 5-10-Methylenetetrahydrofolate <=> L-Serine + Tetrahydrofolate  (cytosol)
   Genes: Rectum_out_p_ctg_gfa_seq_fa_len_linear_f_548438_547242

7. 5,10-methylenetetrahydromethanopterin:glycine hydroxymethyltransferase (rxn15964_c0), EC 2.1.2.1
   L-Serine + H4MPT => H2O + Glycine + 5,10-Methylenetetrahydromethanopterin  (cytosol)
   Genes: Rectum_out_p_ctg_gfa_seq_fa_len_linear_f_548438_547242 Closed in the default model.